# Base excision repair - Alteromonas mediterranea UM7
KEGG pathway amai03410
Organism: Alteromonas mediterranea UM7 (Prokaryotes > Bacteria > other Gammaproteobacteria > Alteromonas)
The steps and any description are KEGG's general ones. This genome's genes are matched to them by orthology.
Class: Genetic Information Processing > Replication and repair

[Genes]
* I635_06475: endonuclease III/Nth [K10773; EC 3.2.2.-, 4.2.99.18]
* I635_15380: uracil-DNA glycosylase [K03648; EC 3.2.2.27]
* I635_01365: A/G-specific adenine glycosylase [K03575; EC 3.2.2.31]
* I635_00270: formamidopyrimidine/5-formyluracil/5-hydroxymethyluracil DNA glycosylase [K10563; EC 3.2.2.23, 4.2.99.18]
* I635_19165: ada regulatory protein [K13529; EC 3.2.2.21]
* I635_00040: 3-methyladenine DNA glycosylase [K01246; EC 3.2.2.20]
* I635_08380: exodeoxyribonuclease III [K01142; EC 3.1.11.2]
* I635_00070: DNA polymerase I [K02335; EC 2.7.7.7]
* I635_03685: single-stranded-DNA-specific exonuclease RecJ [K07462; EC 3.1.-.-]
* I635_10185: NAD-dependent DNA ligase [K01972; EC 6.5.1.2]
